Alternate Carbon and Nitrogen source, Amines and Polyamines Metabolism in an organism or community that the file does not name
Subsystem of SRR9220741.asm1 (Gibbons-Lab/2021_microbiome_course_data), a genome-scale metabolic model of an organism or community that the file does not name. It holds 12 reactions and 2 genes.
The model file names no subsystems; reactions are grouped by the subsystem or pathway that their identifiers have in BiGG, VMH, KEGG or MetaCyc, so a group may be only a fragment of its pathway.

1. Betaine-aldehyde dehydrogenase, EC 1.2.1.8
   Betaine aldehyde + H2O + NADP+ → Glycine betaine + 2 H+ + NADPH  (cytosol)

2. Glycine betaine demethylase
   Glycine betaine + H2O + O2 → N,N-Dimethylglycine + Formaldehyde + Hydrogen peroxide  (cytosol)
   Genes: k141_18_33

3. Dimethylglycine dehydrogenase
   N,N-Dimethylglycine + H2O + NAD+ ⇌ Formaldehyde + H+ + NADH + Sarcosine  (cytosol)

4. CHOLINE-SULFATASE-RXN, EC 3.1.6.6
   Choline sulfate + H2O → Choline + H+ + Sulfate  (cytosol)

5. Creatinase
   Creatine cytosol + H2O → Sarcosine + Urea  (cytosol)

6. Carnitine 3 dehydrogenase
   L-Carnitine + NAD+ → 3 dehydrocarnitine + H+ + NADH  (cytosol)

7. 3 oxoacid CoA transferase  Succinyl CoA dehydrocarnitine
   3 dehydrocarnitine + Succinyl-CoA → 3 dehydrocarnitine coenzyme A + Succinate  (cytosol)

8. Glycine betaine CoA C acetyltransferase
   CoA + 3 dehydrocarnitine coenzyme A ⇌ Acetyl-CoA + Glycine betaine coenzyme A  (cytosol)

9. Glycine betaine CoA thioesterase
   Glycine betaine coenzyme A + H2O → CoA + Glycine betaine + H+  (cytosol)

10. Creatinine iminohydrolase
   Creatinine + H2O + H+ → N Methylhydantoin + Ammonium  (cytosol)
   Genes: k141_38_126

11. N methylhydantoinase  ATP hydrolysing
   ATP + 2 H2O + N Methylhydantoin → N Carbamoylsarcosine + ADP + 2 H+ + Phosphate  (cytosol)

12. N carbamoylsarcosine amidohydrolase
   N Carbamoylsarcosine + H2O + 2 H+ → CO2 + Ammonium + Sarcosine  (cytosol)